# De Novo Triacylglycerol Biosynthesis TG(18:1(11Z)/18:3(9Z,12Z,15Z)/18:3(6Z,9Z,12Z)) (SMP0022036, PW022911)

Organism: Homo sapiens
Category: Metabolite Pathway / Metabolic

## Description
A triglyceride (TG, triacylglycerol, TAG, or triacylglyceride) is an ester derived from glycerol and three fatty acids. Triglycerides are the main constituents of body fat in humans and other animals, as well as vegetable fat. They are also present in the blood to enable the bidirectional transference of adipose fat and blood glucose from the liver, and are a major component of human skin oils. (Wikipedia) De novo biosynthesis of triglycerides is also known as the phosphatidic acid pathway, and it is mainly associated with the liver and adipose tissue. All membrane-localized enzymes are coloured dark green in the image. First, dihydroxyacetone phosphate (or glycerone phosphate) from glycolysis is used by the cytosolic enzyme glycerol-3-phosphate dehydrogenase [NAD(+)] to synthesize sn-glycerol 3-phosphate. Second, the mitochondrial outer membrane enzyme glycerol-3-phosphate acyltransferase esterifies an acyl-group to the sn-1 position of sn-glycerol 3-phosphate to form 1-acyl-sn-glycerol 3-phosphate (lysophosphatidic acid or LPA). The next three steps are localized to the endoplasmic reticulum membrane. The enzyme 1-acyl-sn-glycerol-3-phosphate acyltransferase converts LPA into phosphatidic acid (1,2-diacyl-sn-glycerol 3-phosphate) by esterifying an acyl-group to the sn-2 position of the glycerol backbone. Next, magnesium-dependent phosphatidate phosphatase catalyzes the conversion of phosphatidic acid into diacylglycerol. Last, the enzyme diacylglycerol O-acyltransferase synthesizes triacylglycerol from diacylglycerol and a fatty acyl-CoA.

## Steps
1. NADH + Dihydroxyacetone phosphate + Hydrogen Ion => NAD + Glycerol 3-phosphate; catalyst: Glycerol-3-phosphate dehydrogenase [NAD(+)], cytoplasmic (GPD1)
2. Glycerol 3-phosphate + cis-Vaccenoyl-CoA => Coenzyme A + LPA(18:1(11Z)/0:0); catalyst: Glycerol-3-phosphate acyltransferase 1, mitochondrial (GPAM)
3. alpha-Linolenoyl-CoA + LPA(18:1(11Z)/0:0) => Coenzyme A + PA(18:1(11Z)/18:3(9Z,12Z,15Z)); catalyst: 1-acyl-sn-glycerol-3-phosphate acyltransferase alpha (AGPAT1)
4. Water + PA(18:1(11Z)/18:3(9Z,12Z,15Z)) => DG(18:1(11Z)/18:3(9Z,12Z,15Z)/0:0) + Phosphate; catalyst: Phosphatidate phosphatase LPIN1 (LPIN1)
5. DG(18:1(11Z)/18:3(9Z,12Z,15Z)/0:0) + gamma-Linolenoyl-CoA => Coenzyme A + TG(18:1(11Z)/18:3(9Z,12Z,15Z)/18:3(6Z,9Z,12Z)); catalyst: Diacylglycerol O-acyltransferase 1 (DGAT1)

## Linked pathways
Glycolysis via Dihydroxyacetone phosphate

## Proteins
Glycerol-3-phosphate acyltransferase 1, mitochondrial (GPAM, Q9HCL2); Glycerol-3-phosphate dehydrogenase [NAD(+)], cytoplasmic (GPD1, P21695); 1-acyl-sn-glycerol-3-phosphate acyltransferase alpha (AGPAT1, Q99943); Diacylglycerol O-acyltransferase 1 (DGAT1, O75907); Phosphatidate phosphatase LPIN1 (LPIN1, Q14693)

## Metabolites
Coenzyme A; DG(18:1(11Z)/18:3(9Z,12Z,15Z)/0:0); Dihydroxyacetone phosphate; Glycerol 3-phosphate; Hydrogen Ion; LPA(18:1(11Z)/0:0); NAD; NADH; PA(18:1(11Z)/18:3(9Z,12Z,15Z)); Phosphate; TG(18:1(11Z)/18:3(9Z,12Z,15Z)/18:3(6Z,9Z,12Z)); Water; alpha-Linolenoyl-CoA; cis-Vaccenoyl-CoA; gamma-Linolenoyl-CoA

## References
PMID 18238778, PMID 21873652, PMID 16214399, PMID 8944226, PMID 24549054, PMID 7772607, PMID 14702039, PMID 17974005